Gut microbiome atlas model msp_0825: D-Glutamine and D-glutamate metabolism
Organism: Firmicutes bacterium CAG:791 (metagenomic species pangenome msp_0825)
3 reactions.
The model file names no subsystems; reactions are grouped by the subsystem or pathway that their identifiers have in BiGG, VMH, KEGG or MetaCyc, so a group may be only a fragment of its pathway.

1. D-Glutamine amidohydrolase, EC 3.5.1.2, 3.5.1.35, 3.5.1.38
   H2O + D-Glutamine -> NH3 + D-Glutamate  (cytosol)

2. UDP-N-acetylmuramoyl-L-alanine:D-glutamate ligase(ADP-forming), EC 6.3.2.9
   ATP + D-Glutamate + UDP-N-acetylmuramoyl-L-alanine -> ADP + Phosphate + H+ + UDP-N-acetylmuramoyl-L-alanyl-D-glutamate  (cytosol)

3. UDP-N-acetylmuramate:L-alanine ligase (ADP-forming), EC 6.3.2.8
   ATP + L-Alanine + UDP-MurNAc -> ADP + Phosphate + H+ + UDP-N-acetylmuramoyl-L-alanine  (cytosol)